# Cardiolipin Biosynthesis CL(16:0/18:1(9Z)/22:5(4Z,7Z,10Z,13Z,16Z)/18:1(11Z)) (SMP0068697, PW069710)

Organism: Mus musculus
Category: Metabolite Pathway / Metabolic
Propagated by homology from SMP0027248

## Summary
Cardiolipin (CL) is an important component of the inner mitochondrial membrane where it constitutes about 20% of the total lipid composition. It is essential for the optimal function of numerous enzymes that are involved in mitochondrial energy metabolism (Wikipedia). Cardiolipin biosynthesis occurs mainly in the mitochondria, but there also exists an alternative synthesis route for CDP-diacylglycerol that takes place in the endoplasmic reticulum. This second route may supplement this pathway. All membrane-localized enzymes are coloured dark green in the image. First, dihydroxyacetone phosphate (or glycerone phosphate) from glycolysis is used by the cytosolic enzyme glycerol-3-phosphate dehydrogenase [NAD(+)] to synthesize sn-glycerol 3-phosphate. Second, the mitochondrial outer membrane enzyme glycerol-3-phosphate acyltransferase esterifies an acyl-group to the sn-1 position of sn-glycerol 3-phosphate to form 1-acyl-sn-glycerol 3-phosphate (lysophosphatidic acid or LPA). Third, the enzyme 1-acyl-sn-glycerol-3-phosphate acyltransferase converts LPA into phosphatidic acid (PA or 1,2-diacyl-sn-glycerol 3-phosphate) by esterifying an acyl-group to the sn-2 position of the glycerol backbone. PA is then transferred to the inner mitochondrial membrane to continue cardiolipin synthesis. Fourth, magnesium-dependent phosphatidate cytidylyltransferase catalyzes the conversion of PA into CDP-diacylglycerol. Fifth, CDP-diacylglycerol--glycerol-3-phosphate 3-phosphatidyltransferase synthesizes phosphatidylglycerophosphate (PGP). Sixth, phosphatidylglycerophosphatase and protein-tyrosine phosphatase dephosphorylates PGP to form phosphatidylglycerol (PG). Last, cardiolipin synthase catalyzes the synthesis of cardiolipin by transferring a phosphatidyl group from a second CDP-diacylglycerol to PG. It requires a divalent metal cation cofactor.

## Reactions
1. NADH + Dihydroxyacetone phosphate + Hydrogen Ion => NAD + Glycerol 3-phosphate; catalysed by Glycerol-3-phosphate dehydrogenase [NAD(+)], cytoplasmic (Gpd1)
2. Palmityl-CoA + Glycerol 3-phosphate => Coenzyme A + LPA(16:0/0:0); catalysed by Glycerol-3-phosphate acyltransferase 1, mitochondrial (Gpam)
3. Oleoyl-CoA + LPA(16:0/0:0) => Coenzyme A + PA(16:0/18:1(9Z)); catalysed by 1-acyl-sn-glycerol-3-phosphate acyltransferase epsilon (Agpat5)
4. Transport: PA(16:0/18:1(9Z)) [Mitochondrial Outer Membrane] => PA(16:0/18:1(9Z)) [Mitochondrial Inner Membrane]
5. PA(16:0/18:1(9Z)) + Cytidine triphosphate => CDP-DG(16:0/18:1(9Z)) + Pyrophosphate; catalysed by Phosphatidate cytidylyltransferase 2 (Cds2); EC 2.7.7.41
6. CDP-DG(16:0/18:1(9Z)) + Glycerol 3-phosphate => Cytidine monophosphate + PGP(16:0/18:1(9Z)); catalysed by CDP-diacylglycerol--glycerol-3-phosphate 3-phosphatidyltransferase, mitochondrial (Pgs1); EC 2.7.8.5
7. Water + PGP(16:0/18:1(9Z)) => PG(16:0/18:1(9Z)) + Phosphate; catalysed by Phosphatidylglycerophosphatase and protein-tyrosine phosphatase 1 (Ptpmt1)
8. CDP-DG(22:5(4Z,7Z,10Z,13Z,16Z)/18:1(11Z)) + PG(16:0/18:1(9Z)) => Cytidine monophosphate + CL(16:0/18:1(9Z)/22:5(4Z,7Z,10Z,13Z,16Z)/18:1(11Z)); catalysed by Cardiolipin synthase (CMP-forming) (Crls1)

## Linked pathways
Glycolysis via Dihydroxyacetone phosphate

## Proteins
Glycerol-3-phosphate acyltransferase 1, mitochondrial (Gpam, Q61586); Phosphatidylglycerophosphatase and protein-tyrosine phosphatase 1 (Ptpmt1, Q66GT5); CDP-diacylglycerol--glycerol-3-phosphate 3-phosphatidyltransferase, mitochondrial (Pgs1, Q8BHF7); Phosphatidate cytidylyltransferase 2 (Cds2, Q99L43); 1-acyl-sn-glycerol-3-phosphate acyltransferase epsilon (Agpat5, Q9D1E8); Cardiolipin synthase (CMP-forming) (Crls1, Q80ZM8); Glycerol-3-phosphate dehydrogenase [NAD(+)], cytoplasmic (Gpd1, P13707)

## Metabolites
CDP-DG(16:0/18:1(9Z)); CDP-DG(22:5(4Z,7Z,10Z,13Z,16Z)/18:1(11Z)); CL(16:0/18:1(9Z)/22:5(4Z,7Z,10Z,13Z,16Z)/18:1(11Z)); Coenzyme A; Cytidine monophosphate; Cytidine triphosphate; Dihydroxyacetone phosphate; Glycerol 3-phosphate; Hydrogen Ion; LPA(16:0/0:0); NAD; NADH; Oleoyl-CoA; PA(16:0/18:1(9Z)); PG(16:0/18:1(9Z)); PGP(16:0/18:1(9Z)); Palmityl-CoA; Phosphate; Pyrophosphate; Water

## References
PMID 22409430